Pathway: Nucleotide excision repair - Halomonas sp. H5
KEGG pathway hphz03420
Organism: Halomonas sp. H5 (Prokaryotes > Bacteria > other Gammaproteobacteria > Halomonas)
The steps and any description are KEGG's general ones. This genome's genes are matched to them by orthology.
Only part of this genome's gene assignments is listed here.
Class: Genetic Information Processing > Replication and repair

[Genes]
  polA (ACQ1W9_01810): DNA polymerase I [K02335; EC 2.7.7.7]
  uvrB (ACQ1W9_10090): excinuclease ABC subunit B [K03702]
